Cardiolipin Biosynthesis CL(16:0/16:1(9Z)/18:1(9Z)/18:1(9Z)) (SMP0027083, PW027960)

Organism: Homo sapiens
Category: Metabolite Pathway / Metabolic

Reactions
1. NADH + Dihydroxyacetone phosphate + Hydrogen Ion => NAD + Glycerol 3-phosphate; catalyst: Glycerol-3-phosphate dehydrogenase [NAD(+)], cytoplasmic (GPD1)
2. Palmityl-CoA + Glycerol 3-phosphate => Coenzyme A + LPA(16:0/0:0); catalyst: Glycerol-3-phosphate acyltransferase 1, mitochondrial (GPAM)
3. LPA(16:0/0:0) + Palmitoleyl-CoA => Coenzyme A + PA(16:0/16:1(9Z)); catalyst: 1-acyl-sn-glycerol-3-phosphate acyltransferase epsilon (AGPAT5)
4. Cytidine triphosphate + PA(16:0/16:1(9Z)) => CDP-DG(16:0/16:1(9Z)) + Pyrophosphate; catalyst: Phosphatidate cytidylyltransferase 2 (CDS2); EC 2.7.7.41
5. CDP-DG(16:0/16:1(9Z)) + Glycerol 3-phosphate => PGP(16:0/16:1(9Z)) + Cytidine monophosphate; catalyst: CDP-diacylglycerol--glycerol-3-phosphate 3-phosphatidyltransferase, mitochondrial (PGS1); EC 2.7.8.5
6. PGP(16:0/16:1(9Z)) + Water => PG(16:0/16:1(9Z)) + Phosphate; catalyst: Phosphatidylglycerophosphatase and protein-tyrosine phosphatase 1 (PTPMT1)
7. PG(16:0/16:1(9Z)) + CDP-DG(18:1(9Z)/18:1(9Z)) => Cytidine monophosphate + CL(16:0/16:1(9Z)/18:1(9Z)/18:1(9Z)); catalyst: Cardiolipin synthase (CRLS1)

Linked pathways
Glycolysis via Dihydroxyacetone phosphate

Proteins
Phosphatidate cytidylyltransferase 2 (CDS2, O95674); Cardiolipin synthase (CRLS1, Q9UJA2); CDP-diacylglycerol--glycerol-3-phosphate 3-phosphatidyltransferase, mitochondrial (PGS1, Q32NB8); Glycerol-3-phosphate acyltransferase 1, mitochondrial (GPAM, Q9HCL2); Glycerol-3-phosphate dehydrogenase [NAD(+)], cytoplasmic (GPD1, P21695); Phosphatidylglycerophosphatase and protein-tyrosine phosphatase 1 (PTPMT1, Q8WUK0); 1-acyl-sn-glycerol-3-phosphate acyltransferase epsilon (AGPAT5, Q9NUQ2)

Metabolites
CDP-DG(16:0/16:1(9Z)); CDP-DG(18:1(9Z)/18:1(9Z)); CL(16:0/16:1(9Z)/18:1(9Z)/18:1(9Z)); Coenzyme A; Cytidine monophosphate; Cytidine triphosphate; Dihydroxyacetone phosphate; Glycerol 3-phosphate; Hydrogen Ion; LPA(16:0/0:0); NAD; NADH; PA(16:0/16:1(9Z)); PG(16:0/16:1(9Z)); PGP(16:0/16:1(9Z)); Palmitoleyl-CoA; Palmityl-CoA; Phosphate; Pyrophosphate; Water

Description
Cardiolipin (CL) is an important component of the inner mitochondrial membrane where it constitutes about 20% of the total lipid composition. It is essential for the optimal function of numerous enzymes that are involved in mitochondrial energy metabolism. (Wikipedia) Cardiolipin biosynthesis occurs mainly in the mitochondria, but there also exists an alternative synthesis route for CDP-diacylglycerol that takes place in the endoplasmic reticulum. This second route may supplement this pathway. All membrane-localized enzymes are coloured dark green in the image. First, dihydroxyacetone phosphate (or glycerone phosphate) from glycolysis is used by the cytosolic enzyme glycerol-3-phosphate dehydrogenase [NAD(+)] to synthesize sn-glycerol 3-phosphate. Second, the mitochondrial outer membrane enzyme glycerol-3-phosphate acyltransferase esterifies an acyl-group to the sn-1 position of sn-glycerol 3-phosphate to form 1-acyl-sn-glycerol 3-phosphate (lysophosphatidic acid or LPA). Third, the enzyme 1-acyl-sn-glycerol-3-phosphate acyltransferase converts LPA into phosphatidic acid (PA or 1,2-diacyl-sn-glycerol 3-phosphate) by esterifying an acyl-group to the sn-2 position of the glycerol backbone. PA is then transferred to the inner mitochondrial membrane to continue cardiolipin synthesis. Fourth, magnesium-dependent phosphatidate cytidylyltransferase catalyzes the conversion of PA into CDP-diacylglycerol. Fifth, CDP-diacylglycerol--glycerol-3-phosphate 3-phosphatidyltransferase synthesizes phosphatidylglycerophosphate (PGP). Sixth, phosphatidylglycerophosphatase and protein-tyrosine phosphatase dephosphorylates PGP to form phosphatidylglycerol (PG). Last, cardiolipin synthase catalyzes the synthesis of cardiolipin by transferring a phosphatidyl group from a second CDP-diacylglycerol to PG. It requires a divalent metal cation cofactor.

References
PMID 16678169, PMID 21173190, PMID 22409430, PMID 18238778, PMID 16460752, PMID 24549054, PMID 7772607, PMID 14702039, PMID 17974005